# Cardiolipin Biosynthesis CL(a-13:0/a-15:0/a-13:0/i-19:0)[rac] (SMP0590619)

Organism: Rattus norvegicus
Category: Metabolite Pathway / Metabolic
Propagated by homology from SMP0359575

## Description
Cardiolipin (CL) is an important component of the inner mitochondrial membrane where it constitutes about 20% of the total lipid composition. It is essential for the optimal function of numerous enzymes that are involved in mitochondrial energy metabolism (Wikipedia). Cardiolipin biosynthesis occurs mainly in the mitochondria, but there also exists an alternative synthesis route for CDP-diacylglycerol that takes place in the endoplasmic reticulum. This second route may supplement this pathway. All membrane-localized enzymes are coloured dark green in the image. First, dihydroxyacetone phosphate (or glycerone phosphate) from glycolysis is used by the cytosolic enzyme glycerol-3-phosphate dehydrogenase [NAD(+)] to synthesize sn-glycerol 3-phosphate. Second, the mitochondrial outer membrane enzyme glycerol-3-phosphate acyltransferase esterifies an acyl-group to the sn-1 position of sn-glycerol 3-phosphate to form 1-acyl-sn-glycerol 3-phosphate (lysophosphatidic acid or LPA). Third, the enzyme 1-acyl-sn-glycerol-3-phosphate acyltransferase converts LPA into phosphatidic acid (PA or 1,2-diacyl-sn-glycerol 3-phosphate) by esterifying an acyl-group to the sn-2 position of the glycerol backbone. PA is then transferred to the inner mitochondrial membrane to continue cardiolipin synthesis. Fourth, magnesium-dependent phosphatidate cytidylyltransferase catalyzes the conversion of PA into CDP-diacylglycerol. Fifth, CDP-diacylglycerol--glycerol-3-phosphate 3-phosphatidyltransferase synthesizes phosphatidylglycerophosphate (PGP). Sixth, phosphatidylglycerophosphatase and protein-tyrosine phosphatase dephosphorylates PGP to form phosphatidylglycerol (PG). Last, cardiolipin synthase catalyzes the synthesis of cardiolipin by transferring a phosphatidyl group from a second CDP-diacylglycerol to PG. It requires a divalent metal cation cofactor.

## References
PMID 15057822, PMID 22673903, PMID 15489334, PMID 15632090